One subsystem of KBase model GCF_000008325.1, a genome-scale metabolic model of Methylococcus capsulatus str. Bath: 18 reactions and 19 genes.
The model file names no subsystems; reactions are grouped by the subsystem or pathway that their identifiers have in BiGG, VMH, KEGG or MetaCyc, so a group may be only a fragment of its pathway.

reaction | equation | compartment | EC | gene rule | PMID
ATP:L-aspartate 4-phosphotransferase | ATP + L-Aspartate ⇌ ADP + 4-Phospho-L-aspartate | cytosol | 2.7.2.4 | MCA_RS01930 | -
L-Aspartate-4-semialdehyde:NADP+ oxidoreductase (phosphorylating) | NADPH + H+ + 4-Phospho-L-aspartate → NADP + Phosphate + L-Aspartate4-semialdehyde | cytosol | 1.2.1.11 | MCA_RS10095 | -
L-Homoserine:NAD+ oxidoreductase | NAD + L-Homoserine ⇌ NADH + H+ + L-Aspartate4-semialdehyde | cytosol | 1.1.1.3 | MCA_RS02965 | -
L-Homoserine:NADP+ oxidoreductase | NADP + L-Homoserine ⇌ NADPH + H+ + L-Aspartate4-semialdehyde | cytosol | 1.1.1.3 | MCA_RS02965 | -
glycine:oxygen oxidoreductase (deaminating) | H2O + O2 + Glycine → NH3 + H2O2 + Glyoxalate | cytosol | 1.4.3.19, 1.4.3.2, 1.4.3.3 | thiO [MCA_RS13285] | -
D-Glycerate:NADP+ 2-oxidoreductase | NADP + Glycerate ⇌ NADPH + H+ + Hydroxypyruvate | cytosol | 1.1.1.79, 1.1.1.81 | MCA_RS06925 | -
D-Glycerate:NAD+ 2-oxidoreductase | NAD + Glycerate ⇌ NADH + H+ + Hydroxypyruvate | cytosol | 1.1.1.26, 1.1.1.29, 1.1.1.81 | MCA_RS06925 | -
O-phospho-L-serine phosphohydrolase | H2O + phosphoserine → Phosphate + L-Serine | cytosol | 3.1.3.3 | MCA_RS10220 and serB [MCA_RS06255] | -
5,10-Methylenetetrahydrofolate:glycine hydroxymethyltransferase | H2O + Glycine + 5-10-Methylenetetrahydrofolate ⇌ L-Serine + Tetrahydrofolate | cytosol | 2.1.2.1 | glyA [MCA_RS08160] | -
L-serine hydro-lyase [adding 1-C-(indol-3-yl)glycerol 3-phosphate; L-tryptophan and glyceraldehyde-3-phosphate-forming] | L-Serine + Indoleglycerol phosphate → H2O + L-Tryptophan + Glyceraldehyde3-phosphate | cytosol | 4.2.1.20 | trpB [MCA_RS12240] and trpA [MCA_RS12235] | -
S-aminomethyldihydrolipoylprotein:(6S)-tetrahydrofolate aminomethyltransferase (ammonia-forming) | Tetrahydrofolate + S-Aminomethyldihydrolipoylprotein → NH3 + 5-10-Methylenetetrahydrofolate + Dihydrolipolprotein | cytosol | 2.1.2.10 | gcvH [MCA_RS00255] and gcvT [MCA_RS01725] | -
dihydrolipoylprotein:NAD+ oxidoreductase | NAD + Dihydrolipolprotein ⇌ NADH + H+ + Lipoylprotein | cytosol | 1.8.1.4 | gcvH [MCA_RS00255] or (gcvPB [MCA_RS01715] and gcvPA [MCA_RS01720] and gcvH [MCA_RS00255]) | -
glycine:lipoylprotein oxidoreductase (decarboxylating and acceptor-aminomethylating) | Glycine + H+ + Lipoylprotein → CO2 + S-Aminomethyldihydrolipoylprotein | cytosol | 1.4.4.2 | gcvPB [MCA_RS01715] or gcvPA [MCA_RS01720] | -
O-phospho-L-homoserine phosphate-lyase (adding water;L-threonine-forming) | H2O + O-Phospho-L-homoserine → Phosphate + L-Threonine | cytosol | 4.2.3.1, 4.2.99.2 | thrC [MCA_RS02960] | -
L-threonine ammonia-lyase (2-oxobutanoate-forming) | L-Threonine → NH3 + 2-Oxobutyrate | cytosol | 4.3.1.19 | ilvA [MCA_RS01745] | -
3-Phospho-D-glycerate:NAD+ 2-oxidoreductase | NAD + 3-Phosphoglycerate ⇌ NADH + H+ + 3-Phosphonooxypyruvate | cytosol | 1.1.1.95 | MCA_RS06980 and MCA_RS14550 | -
3-Phosphoserine:2-oxoglutarate aminotransferase | 2-Oxoglutarate + phosphoserine ⇌ L-Glutamate + 3-Phosphonooxypyruvate | cytosol | 2.6.1.52 | serC [MCA_RS06985] | -
L-threonine acetaldehyde-lyase (glycine-forming) | Glycine + Acetaldehyde → L-Threonine | cytosol | 4.1.2.5 | - | -

Genes: gcvH, gcvPB, gcvPA, MCA_RS01930, glyA, thiO, MCA_RS02965, MCA_RS10095, ilvA, MCA_RS06925, MCA_RS10220, serB, thrC, MCA_RS06980, MCA_RS14550, gcvT, trpB, trpA, serC

Subsystem: Glycine, serine and threonine metabolism